Pathway: Tetracycline biosynthesis - Micromonospora sp. FIMYZ51
KEGG pathway micf00253
Organism: Micromonospora sp. FIMYZ51 (Prokaryotes > Bacteria > Actinomycetota > Micromonospora)
The steps and any description are KEGG's general ones. This genome's genes are matched to them by orthology.
Only part of this genome's gene assignments is listed here.
Class: Metabolism > Metabolism of terpenoids and polyketides

[Reactions]
* Malonyl-CoA + Malonamoyl-[acyl-carrier protein] => 18-Carbamoyl-3,5,7,9,11,13,15,17-octaoxooctadecanoyl-[acp]. Malonamoyl-[acyl-carrier protein] + 8 Malonyl-CoA <=> 18-Carbamoyl-3,5,7,9,11,13,15,17-octaoxooctadecanoyl-[acp] + 8 CO2 + 8 CoA (R11516, EC 2.3.1.260). Catalysed by minimal PKS chain-length factor (CLF/KS beta): QQG74_18955.
